One subsystem of Lactobacillus reuteri strain 484_32 (Tjmoutinho/Lactobacillus), a genome-scale metabolic model of Limosilactobacillus reuteri: 4 reactions and 3 genes.
The model file names no subsystems; reactions are grouped by the subsystem or pathway that their identifiers have in BiGG, VMH, KEGG or MetaCyc, so a group may be only a fragment of its pathway.

1. (R,R)-Butane-2,3-diol:NAD+ oxidoreductase, EC 1.1.1.4
   NAD + BDOH <-> NADH + H+ + ACTN  (cytosol)
   Genes: 1598_._176_._peg_._91

2. (R)-Acetoin racemase, EC 5.1.2.4
   ACTN <-> (S)-Acetoin  (cytosol)
   Genes: 1598_._176_._peg_._2735

3. Acetoin:NAD+ oxidoreductase, EC 1.1.1.-, 1.1.1.304, 1.1.1.5
   NAD + ACTN <-> NADH + H+ + DTYL  (cytosol)
   Genes: 1598_._176_._peg_._91

4. Acetoacetate:CoA ligase (AMP-forming), EC 6.2.1.16
   ATP + CoA + Acetoacetate -> PPi + AMP + H+ + Acetoacetyl-CoA  (cytosol)
   Genes: 1598_._176_._peg_._1216

Genes: 1598_._176_._peg_._91, 1598_._176_._peg_._2735, 1598_._176_._peg_._1216

Subsystem: Butanoate metabolism